Gut microbiome atlas model msp_0262: beta-Alanine metabolism
Organism: Ruminococcus callidus (metagenomic species pangenome msp_0262)
5 reactions.
The model file names no subsystems; reactions are grouped by the subsystem or pathway that their identifiers have in BiGG, VMH, KEGG or MetaCyc, so a group may be only a fragment of its pathway.

1. L-Aspartate 1-carboxy-lyase (rxn00346), EC 4.1.1.11, 4.1.1.15
   L-Aspartate + H+ -> CO2 + beta-Alanine  (cytosol)

2. L-Lysine:beta-alanine ligase (AMP-forming) (rxn00659), EC 6.3.2.11
   ATP + L-Lysine + beta-Alanine -> PPi + AMP + beta-Alanyl-L-lysine  (cytosol)

3. L-Arginine:beta-alanine ligase (AMP-forming) (rxn00661), EC 6.3.2.11
   ATP + L-Arginine + beta-Alanine -> PPi + AMP + beta-Alanyl-L-arginine  (cytosol)

4. (R)-Pantoate:beta-alanine ligase (AMP-forming) (rxn01791), EC 6.3.2.1
   ATP + beta-Alanine + Pantoate -> PPi + AMP + PAN  (cytosol)

5. Propanoyl-CoA:(acceptor) 2,3-oxidoreductase (rxn00673), EC 1.3.99.3
   Acrylyl-CoA + FADH2 -> FAD + Propionyl-CoA  (cytosol)